IFFL_catalytic_stage2 (tkn-tub/bioelectrodynamics): Steroid Metabolism
Organism: an organism or community that the file does not name
7 reactions.
The model file names no subsystems; reactions are grouped by the subsystem or pathway that their identifiers have in BiGG, VMH, KEGG or MetaCyc, so a group may be only a fragment of its pathway.

reaction | equation | compartment | EC | gene rule | PMID
5Alpha-Dihydrotestosterone Sulfotransferase | 17Beta-Hydroxy-5Alpha-Androstan-3-One + 3'-Phosphoadenylyl Sulfate => 5Alpha-Dihydrotestosterone Sulfate + H+ + Adenosine 3,5-Bismonophosphate | cytosol | 2.8.2.2 | - | -
Steroid Sulfotransferase | Cholesterol + 3'-Phosphoadenylyl Sulfate => Cholesterol Sulfate + H+ + Adenosine 3,5-Bismonophosphate | cytosol | 2.8.2.2 | - | -
Transferred to 1.3.1.30 And 1.3.1.22 | 5Alpha-Pregnane-3,20-Dione + NADP+ <=> H+ + NADPH + Progesterone | cytosol | 1.3.1.30 | - | -
17Beta-Estradiol 17-Dehydrogenase | Estrone + H+ + NADPH => Estradiol + NADP+ | cytosol | 1.1.1.62, 1.1.1.64 | - | -
ESTRr | Estradiol + H+ + NADPH + Oxygen => Estriol + H2O + NADP+ | cytosol | - | - | -
17-Beta-Hydroxysteroid Dehydrogenase (Type 7) | Androsterone + H+ + NADPH + 1.5 Oxygen => 16Alpha-Hydroxydehydroepiandrosterone + 2 H2O + NADP+ | cytosol | 1.1.1.62 | - | -
Testosterone Sulfotransferase | 3'-Phosphoadenylyl Sulfate + Testosterone => H+ + Adenosine 3,5-Bismonophosphate + Testosterone Sulfate | cytosol | 2.8.2.2 | - | -